Salicylic acid biosynthesis in an organism or community that the file does not name
Subsystem of Model Exported from COBRA Toolbox (emilpaulitz/PCM), a genome-scale metabolic model of an organism or community that the file does not name. It holds 5 reactions and 2 genes.

1. chorismate hydroxymutase
   2 H+, proton + Chorismate → Isochorismate  (chloroplast)
   Genes: ATBla_1_1G27510

2. chorismate hydroxymutase (reversible)
   Isochorismate → 2 H+, proton + Chorismate  (chloroplast)
   Genes: ATBla_1_1G27510

3. chorismate hydroxymutase
   2 H+, proton + Chorismate → Isochorismate  (chloroplast)
   Genes: ATBla_1_1G66830

4. chorismate hydroxymutase (reversible)
   Isochorismate → 2 H+, proton + Chorismate  (chloroplast)
   Genes: ATBla_1_1G66830

5. Isochorismate transporter, precursor for SA production
   Isochorismate [chloroplast] → Isochorismate [cytosol]

Genes: ATBla_1_1G27510, ATBla_1_1G66830